Pathway: Metabolic pathways - Mycobacterium canettii CIPT 140010059 (part 5 of 8)
KEGG pathway mce01100
Organism: Mycobacterium canettii CIPT 140010059 (Prokaryotes > Bacteria > Actinomycetota > Mycobacterium)
Genes are placed on KEGG's reference pathway by orthology. The organism may not use every step.
Only part of this genome's gene assignments is listed here.

[F420 biosynthesis, archaea (module M00378, partly present)]
Step 6: Coenzyme F420-1 <=> Coenzyme F420. Coenzyme F420-1 + GTP + L-Glutamate <=> Coenzyme F420 + GDP + Orthophosphate (R09400, EC 6.3.2.34). Catalysed by dehydro coenzyme F420 reductase / coenzyme F420-0:L-glutamate ligase / coenzyme F420-1:gamma-L-glutamate ligase: fbiB.

[Thiamine biosynthesis, prokaryotes, AIR (+ DXP/glycine) => TMP/TPP (module M00895, partly present)]
Step 1: Sulfur-carrier protein <=> Adenylyl-[sulfur-carrier protein]. Reaction R07459.
Step 2: Adenylyl-[sulfur-carrier protein] <=> Thiocarboxy-[sulfur-carrier protein]. Reaction R07461.
Step 3: New starting compound: Glycine <=> Iminoglycine. Glycine + Oxygen <=> Iminoglycine + Hydrogen peroxide (R07463, EC 1.4.3.19). Catalysed by glycine oxidase: thiO (MCAN_04131).
Step 4: 1-Deoxy-D-xylulose 5-phosphate + Iminoglycine + Thiocarboxy-[sulfur-carrier protein] <=> 2-[(2R,5Z)-2-Carboxy-4-methylthiazol-5(2H)-ylidene]ethyl phosphate. 1-Deoxy-D-xylulose 5-phosphate + Iminoglycine + Thiocarboxy-[sulfur-carrier protein] <=> 2-[(2R,5Z)-2-Carboxy-4-methylthiazol-5(2H)-ylidene]ethyl phosphate + Sulfur-carrier protein + 2 H2O (R10247, EC 2.8.1.10). Catalysed by thiazole synthase: thiG (MCAN_04151).
Step 5: 2-[(2R,5Z)-2-Carboxy-4-methylthiazol-5(2H)-ylidene]ethyl phosphate <=> 2-(2-Carboxy-4-methylthiazol-5-yl)ethyl phosphate. Reaction R09977.
Step 6: New starting compound: Aminoimidazole ribotide <=> 4-Amino-2-methyl-5-(phosphooxymethyl)pyrimidine. Aminoimidazole ribotide + S-Adenosyl-L-methionine <=> 4-Amino-2-methyl-5-(phosphooxymethyl)pyrimidine + 5'-Deoxyadenosine + L-Methionine + Formate + CO (R03472, EC 4.1.99.17). Catalysed by phosphomethylpyrimidine synthase: thiC (MCAN_04211).
Step 7: 4-Amino-2-methyl-5-(phosphooxymethyl)pyrimidine <=> 4-Amino-5-hydroxymethyl-2-methylpyrimidine diphosphate. ATP + 4-Amino-2-methyl-5-(phosphooxymethyl)pyrimidine <=> ADP + 4-Amino-5-hydroxymethyl-2-methylpyrimidine diphosphate (R04509, EC 2.7.4.7). Catalysed by hydroxymethylpyrimidine/phosphomethylpyrimidine kinase: thiD (MCAN_04201).
Step 8: 4-Amino-5-hydroxymethyl-2-methylpyrimidine diphosphate + 2-(2-Carboxy-4-methylthiazol-5-yl)ethyl phosphate <=> Thiamin monophosphate. 4-Amino-5-hydroxymethyl-2-methylpyrimidine diphosphate + 2-(2-Carboxy-4-methylthiazol-5-yl)ethyl phosphate <=> Thiamin monophosphate + Diphosphate + CO2 (R10712, EC 2.5.1.3). Catalysed by thiamine-phosphate pyrophosphorylase: thiE (MCAN_04121).
Step 9: Thiamin monophosphate <=> Thiamin diphosphate. ATP + Thiamin monophosphate <=> ADP + Thiamin diphosphate (R00617, EC 2.7.4.16). Catalysed by thiamine-monophosphate kinase: thiL (MCAN_29991).

[Trehalose biosynthesis, D-glucose-1P => trehalose (module M00565, partly present)]
Step 1: D-Glucose 1-phosphate <=> ADP-glucose. Reaction R00948 (glgC), as in step 3 of module M00854.
Step 2: ADP-glucose <=> Amylose. Reaction R02421.
Step 3: Amylose <=> Starch. Reaction R02110 (glgB, MCAN_30561), as in step 5 of module M00854.
Step 4: Starch <=> Maltodextrin. Starch + n H2O <=> (n+1) Maltodextrin (R11261, EC 3.2.1.68). Catalysed by isoamylase: treX (MCAN_15871).
Step 5: Maltodextrin <=> 1-alpha-D-[(1->4)-alpha-D-Glucosyl](n-1)-alpha-D-glucopyranoside (R01824, EC 5.4.99.15). Catalysed by (1->4)-alpha-D-glucan 1-alpha-D-glucosylmutase: treY (MCAN_15861).
Step 6: 1-alpha-D-[(1->4)-alpha-D-Glucosyl](n-1)-alpha-D-glucopyranoside <=> alpha,alpha-Trehalose. 1-alpha-D-[(1->4)-alpha-D-Glucosyl](n-1)-alpha-D-glucopyranoside + H2O <=> alpha,alpha-Trehalose + Maltodextrin (R11256, EC 3.2.1.141). Catalysed by maltooligosyltrehalose trehalohydrolase: treZ (MCAN_15851).

[Molybdenum cofactor biosynthesis, GTP => molybdenum cofactor (module M00880, partly present)]
Step 1: GTP <=> (8S)-3',8-Cyclo-7,8-dihydroguanosine 5'-triphosphate. GTP + S-Adenosyl-L-methionine + Reduced acceptor <=> (8S)-3',8-Cyclo-7,8-dihydroguanosine 5'-triphosphate + 5'-Deoxyadenosine + L-Methionine + Acceptor (R09394, EC 4.1.99.22). Catalysed by GTP 3',8-cyclase: moaA2 (MCAN_08711), moaA1 (MCAN_31371), moaA3 (MCAN_33521).
Step 2: (8S)-3',8-Cyclo-7,8-dihydroguanosine 5'-triphosphate <=> Precursor Z. (8S)-3',8-Cyclo-7,8-dihydroguanosine 5'-triphosphate + H2O <=> Precursor Z + Diphosphate (R11372, EC 4.6.1.17). Catalysed by cyclic pyranopterin monophosphate synthase: moaC2 (MCAN_08661), moaC3 (MCAN_33501).
Step 3: Precursor Z <=> Molybdopterin. Precursor Z + 2 Thiocarboxy-[sulfur-carrier protein] <=> Molybdopterin + 2 Sulfur-carrier protein (R09395, EC 2.8.1.12). Catalysed by molybdopterin synthase catalytic subunit: moaE2 (MCAN_08681); MoaE-MoaD fusion protein: moaX (MCAN_33491).
Step 4: Molybdopterin <=> Adenylated molybdopterin. Reaction R09726.
Step 5: Adenylated molybdopterin <=> Molybdoenzyme molybdenum cofactor. Adenylated molybdopterin + Molybdate <=> Molybdoenzyme molybdenum cofactor + AMP + H2O (R09735, EC 2.10.1.1). Catalysed by molybdopterin molybdotransferase: moeA2 (MCAN_04361), moeA1 (MCAN_09991).

[Phenylalanine biosynthesis, chorismate => phenylpyruvate => phenylalanine (module M00024, partly present)]
Step 1: Chorismate <=> Prephenate (R01715, EC 5.4.99.5). Catalysed by chorismate mutase: MCAN_09521, MCAN_19001.
Step 2: Prephenate <=> Phenylpyruvate. Prephenate <=> Phenylpyruvate + H2O + CO2 (R01373, EC 4.2.1.51). Catalysed by prephenate dehydratase: pheA (MCAN_38571).
Step 3: Phenylpyruvate <=> L-Phenylalanine. L-Phenylalanine + 2-Oxoglutarate <=> Phenylpyruvate + L-Glutamate (R00694, EC 2.6.1.9). Catalysed by histidinol-phosphate aminotransferase: hisC1, cobC, hisC2.

[Tyrosine biosynthesis, chorismate => HPP => tyrosine (module M00025, partly present)]
Step 1: Chorismate <=> Prephenate. Reaction R01715 (MCAN_09521, MCAN_19001), as in step 1 of module M00024.
Step 2: Prephenate <=> 3-(4-Hydroxyphenyl)pyruvate. Prephenate + NAD+ <=> 3-(4-Hydroxyphenyl)pyruvate + CO2 + NADH + H+ (R01728, EC 1.3.1.12). Catalysed by prephenate dehydrogenase: tyrA (MCAN_37741).
Step 3: 3-(4-Hydroxyphenyl)pyruvate <=> L-Tyrosine. L-Tyrosine + 2-Oxoglutarate <=> 3-(4-Hydroxyphenyl)pyruvate + L-Glutamate (R00734, EC 2.6.1.9). Catalysed by histidinol-phosphate aminotransferase: hisC1, cobC, hisC2.

[Methionine degradation (module M00035, partly present)]
Step 1: L-Methionine <=> S-Adenosyl-L-methionine. Orthophosphate + Diphosphate + S-Adenosyl-L-methionine <=> ATP + L-Methionine + H2O (R00177, EC 2.5.1.6). Catalysed by S-adenosylmethionine synthetase: metK (MCAN_14081).
Step 2: S-Adenosyl-L-methionine <=> S-Adenosyl-L-homocysteine. Reaction R04858.
Step 3: S-Adenosyl-L-homocysteine <=> L-Homocysteine. S-Adenosyl-L-homocysteine + H2O <=> Adenosine + L-Homocysteine (R00192, EC 3.13.2.1). Catalysed by adenosylhomocysteinase: sahH (MCAN_32671).
Step 4: L-Serine + L-Homocysteine <=> L-Cystathionine. L-Serine + L-Homocysteine <=> L-Cystathionine + H2O (R01290, EC 4.2.1.22). Catalysed by cystathionine beta-synthase: cbs (MCAN_10831).

[C1-unit interconversion, prokaryotes (module M00140, partly present)]
Step 1: Tetrahydrofolate <=> 5,10-Methylenetetrahydrofolate. 5,10-Methylenetetrahydrofolate + Glycine + H2O <=> Tetrahydrofolate + L-Serine (R00945, EC 2.1.2.1). Catalysed by glycine hydroxymethyltransferase: glyA2 (MCAN_00701), glyA1 (MCAN_11021).
Step 2: 5,10-Methylenetetrahydrofolate <=> 5,10-Methenyltetrahydrofolate. 5,10-Methylenetetrahydrofolate + NADP+ <=> 5,10-Methenyltetrahydrofolate + NADPH (R01220, EC 1.5.1.5). Catalysed by methylenetetrahydrofolate dehydrogenase (NADP+) / methenyltetrahydrofolate cyclohydrolase: folD (MCAN_33821).
Step 3: 5,10-Methenyltetrahydrofolate <=> 10-Formyltetrahydrofolate. 5,10-Methenyltetrahydrofolate + H2O <=> 10-Formyltetrahydrofolate + H+ (R01655, EC 3.5.4.9). Catalysed by methylenetetrahydrofolate dehydrogenase (NADP+) / methenyltetrahydrofolate cyclohydrolase: folD.
Step 4: 10-Formyltetrahydrofolate <=> Tetrahydrofolate. Reaction R00943.

[Isoleucine biosynthesis, pyruvate => 2-oxobutanoate (module M00535, partly present)]
Step 1: Pyruvate <=> (R)-2-Methylmalate. Reaction R07399.
Step 2: (R)-2-Methylmalate <=> 2-Methylmaleate. (R)-2-Methylmalate <=> 2-Methylmaleate + H2O (R03896, EC 4.2.1.35). Catalysed by 3-isopropylmalate/(R)-2-methylmalate dehydratase large subunit: leuC; 3-isopropylmalate/(R)-2-methylmalate dehydratase small subunit: leuD.
Step 3: 2-Methylmaleate <=> D-erythro-3-Methylmalate. 2-Methylmaleate + H2O <=> D-erythro-3-Methylmalate (R03898, EC 4.2.1.35). Catalysed by 3-isopropylmalate/(R)-2-methylmalate dehydratase large subunit: leuC; 3-isopropylmalate/(R)-2-methylmalate dehydratase small subunit: leuD.
Step 4: D-erythro-3-Methylmalate <=> 2-Oxobutanoate. 2-Oxobutanoate + CO2 + NADH + H+ <=> D-erythro-3-Methylmalate + NAD+ (R00994, EC 1.1.1.85). Catalysed by 3-isopropylmalate dehydrogenase: leuB.

[Thiamine salvage pathway, HMP/HET => TMP (module M00899, partly present)]
Step 1: 5-(2-Hydroxyethyl)-4-methylthiazole <=> 4-Methyl-5-(2-phosphooxyethyl)thiazole. Reaction R04448.
Step 2: New starting compound: 4-Amino-5-hydroxymethyl-2-methylpyrimidine <=> 4-Amino-2-methyl-5-(phosphooxymethyl)pyrimidine. ATP + 4-Amino-5-hydroxymethyl-2-methylpyrimidine <=> ADP + 4-Amino-2-methyl-5-(phosphooxymethyl)pyrimidine (R03471, EC 2.7.1.49). Catalysed by hydroxymethylpyrimidine/phosphomethylpyrimidine kinase: thiD.
Step 3: 4-Amino-2-methyl-5-(phosphooxymethyl)pyrimidine <=> 4-Amino-5-hydroxymethyl-2-methylpyrimidine diphosphate. Reaction R04509 (thiD), as in step 7 of module M00895.
Step 4: 4-Amino-5-hydroxymethyl-2-methylpyrimidine diphosphate + 4-Methyl-5-(2-phosphooxyethyl)thiazole <=> Thiamin monophosphate. 4-Amino-5-hydroxymethyl-2-methylpyrimidine diphosphate + 4-Methyl-5-(2-phosphooxyethyl)thiazole <=> Diphosphate + Thiamin monophosphate (R03223, EC 2.5.1.3). Catalysed by thiamine-phosphate pyrophosphorylase: thiE.

[GDP-DDmanHep biosynthesis, sedoheptulose-7P => GDP-DDmanHep (module M01028, partly present)]
Step 1: Sedoheptulose 7-phosphate <=> D-glycero-alpha-D-manno-Heptose 7-phosphate (R09769, EC 5.3.1.28). Catalysed by D-sedoheptulose 7-phosphate isomerase: gmhA (MCAN_01161).
Step 2: D-glycero-alpha-D-manno-Heptose 7-phosphate <=> D-glycero-alpha-D-manno-Heptose 1,7-bisphosphate. D-glycero-alpha-D-manno-Heptose 7-phosphate + ATP <=> D-glycero-alpha-D-manno-Heptose 1,7-bisphosphate + ADP (R09770, EC 2.7.1.168). Catalysed by D-glycero-alpha-D-manno-heptose-7-phosphate kinase: hddA (MCAN_01181).
Step 3: D-glycero-alpha-D-manno-Heptose 1,7-bisphosphate <=> D-glycero-alpha-D-manno-Heptose 1-phosphate. D-glycero-alpha-D-manno-Heptose 1,7-bisphosphate + H2O <=> D-glycero-alpha-D-manno-Heptose 1-phosphate + Orthophosphate (R09771, EC 3.1.3.83). Catalysed by D-glycero-D-manno-heptose 1,7-bisphosphate phosphatase: gmhB (MCAN_01171).
Step 4: D-glycero-alpha-D-manno-Heptose 1-phosphate <=> GDP-D-glycero-alpha-D-manno-heptose. Reaction R09772.

[GABA biosynthesis, eukaryotes, putrescine => GABA (module M00135, partly present)]
Step 1: Putrescine <=> N-Acetylputrescine. Reaction R01156.
Step 2: N-Acetylputrescine <=> N4-Acetylaminobutanal. N-Acetylputrescine + H2O + Oxygen <=> N4-Acetylaminobutanal + Ammonia + Hydrogen peroxide (R04025, EC 1.4.3.4). Catalysed by monoamine oxidase: aofH (MCAN_31851).
Step 3: N4-Acetylaminobutanal <=> 4-Acetamidobutanoate. N4-Acetylaminobutanal + NAD+ + H2O <=> 4-Acetamidobutanoate + NADH + H+ (R05050, EC 1.2.1.3). Catalysed by aldehyde dehydrogenase (NAD+): MCAN_01501, MCAN_02291, aldA (MCAN_07721).
Step 4: 4-Acetamidobutanoate <=> 4-Aminobutanoate. Reaction R01987.

[Glycogen degradation, glycogen => glucose-6P (module M00855, partly present)]
Step 1: Starch <=> D-Glucose 1-phosphate. Starch + Orthophosphate <=> Amylose + D-Glucose 1-phosphate (R02111, EC 2.4.1.1). Catalysed by glycogen phosphorylase: glgP (MCAN_13461); 4-alpha-glucanotransferase: malQ (MCAN_17991).
Step 2: D-Glucose 1-phosphate <=> D-Glucose 6-phosphate (R08639, EC 5.4.2.2). Catalysed by phosphoglucomutase: pgmA.

[Further reactions]
(25R)-3alpha,7alpha,12alpha-Trihydroxy-5beta-cholestan-26-oyl-CoA <=> (25S)-3alpha,7alpha,12alpha-Trihydroxy-5beta-cholestan-26-oyl-CoA (R08734, EC 5.1.99.4). Catalysed by alpha-methylacyl-CoA racemase: far (MCAN_08571), mcr (MCAN_11551).
(25R)-3alpha,7alpha-Dihydroxy-5beta-cholestanoyl-CoA <=> (25S)-3alpha,7alpha-Dihydroxy-5beta-cholestanoyl-CoA (R08739, EC 5.1.99.4). Catalysed by alpha-methylacyl-CoA racemase: far, mcr.
Obtusifoliol <=> 4alpha-Methyl-5alpha-ergosta-8,14,24(28)-trien-3beta-ol. Obtusifoliol + 3 [Reduced NADPH---hemoprotein reductase] + 3 Oxygen <=> 4alpha-Methyl-5alpha-ergosta-8,14,24(28)-trien-3beta-ol + Formate + 3 [Oxidized NADPH---hemoprotein reductase] + 4 H2O (R05731, EC 1.14.14.154). Catalysed by sterol 14alpha-demethylase: cyp51 (MCAN_07681).
3-Hydroxypropionyl-CoA <=> Propenoyl-CoA. 3-Hydroxypropionyl-CoA <=> Propenoyl-CoA + H2O (R03045, EC 4.2.1.17). Catalysed by enoyl-CoA hydratase: echA8, echA12, echA14, echA17; 3-hydroxyacyl-CoA dehydrogenase / enoyl-CoA hydratase / 3-hydroxybutyryl-CoA epimerase: fadB.
Lanosterol <=> 4,4-Dimethyl-5alpha-cholesta-8,14,24-trien-3beta-ol. Lanosterol + 3 [Reduced NADPH---hemoprotein reductase] + 3 Oxygen <=> 4,4-Dimethyl-5alpha-cholesta-8,14,24-trien-3beta-ol + Formate + 3 [Oxidized NADPH---hemoprotein reductase] + 4 H2O (R05640, EC 1.14.14.154). Catalysed by sterol 14alpha-demethylase: cyp51.
2-Hydroxy-2,4-pentadienoate <=> 4-Hydroxy-2-oxopentanoate. 2-Hydroxy-2,4-pentadienoate + H2O <=> 4-Hydroxy-2-oxopentanoate (R02601, EC 4.2.1.80). Catalysed by 2-keto-4-pentenoate hydratase: MCAN_35471.
4-Hydroxy-2-oxopentanoate <=> Pyruvate + Acetaldehyde. Acetaldehyde + Pyruvate <=> 4-Hydroxy-2-oxopentanoate (R00750, EC 4.1.3.39). Catalysed by 4-hydroxy 2-oxovalerate aldolase: mhpE (MCAN_34851), MCAN_35451.
Acetaldehyde <=> Acetyl-CoA. Acetaldehyde + CoA + NAD+ <=> Acetyl-CoA + NADH + H+ (R00228, EC 1.2.1.10). Catalysed by acetaldehyde dehydrogenase: MCAN_35461.
3-Oxo-OPC8-CoA <=> OPC6-CoA. OPC6-CoA + Acetyl-CoA <=> CoA + 3-Oxo-OPC8-CoA (R07891, EC 2.3.1.16). Catalysed by acetyl-CoA acyltransferase: fadA5, fadA6, ltp1.
3-Oxo-OPC6-CoA <=> OPC4-CoA. OPC4-CoA + Acetyl-CoA <=> CoA + 3-Oxo-OPC6-CoA (R07895, EC 2.3.1.16). Catalysed by acetyl-CoA acyltransferase: fadA5, fadA6, ltp1.
3-Oxo-OPC4-CoA <=> (+)-7-Isojasmonic acid CoA. (+)-7-Isojasmonic acid CoA + Acetyl-CoA <=> CoA + 3-Oxo-OPC4-CoA (R07899, EC 2.3.1.16). Catalysed by acetyl-CoA acyltransferase: fadA5, fadA6, ltp1.
(2S)-Ethylmalonyl-CoA <=> (2R)-Ethylmalonyl-CoA (R09979, EC 5.1.99.1). Catalysed by methylmalonyl-CoA/ethylmalonyl-CoA epimerase: MCAN_13401.
2-Oxoglutarate <=> L-Glutamate. L-Glutamate + NADP+ + H2O <=> 2-Oxoglutarate + Ammonia + NADPH + H+ (R00248, EC 1.4.1.13). Catalysed by glutamate synthase (NADPH) large chain: gltB (MCAN_38811); glutamate synthase (NADPH) small chain: gltD (MCAN_38801).
D-Erythrose 4-phosphate + Glycerone phosphate <=> Sedoheptulose 1,7-bisphosphate. Sedoheptulose 1,7-bisphosphate <=> Glycerone phosphate + D-Erythrose 4-phosphate (R01829, EC 4.1.2.13). Catalysed by fructose-bisphosphate aldolase, class II: fba.
S-Adenosylmethioninamine <=> 5'-Methylthioadenosine. S-Adenosylmethioninamine + Putrescine <=> 5'-Methylthioadenosine + Spermidine (R01920, EC 2.5.1.16). Catalysed by spermidine synthase: speE (MCAN_26431).
5'-Methylthioadenosine <=> 5-Methylthio-D-ribose. 5'-Methylthioadenosine + H2O <=> Adenine + 5-Methylthio-D-ribose (R01401, EC 3.2.2.9). Catalysed by adenosylhomocysteine nucleosidase: mtn (MCAN_00951).
5'-Methylthioadenosine <=> S-Methyl-5-thio-D-ribose 1-phosphate. 5'-Methylthioadenosine + Orthophosphate <=> Adenine + S-Methyl-5-thio-D-ribose 1-phosphate (R01402, EC 2.4.2.28). Catalysed by 5'-methylthioadenosine phosphorylase: pnp (MCAN_05381); purine-nucleoside/S-methyl-5'-thioadenosine phosphorylase / adenosine deaminase: yfiH (MCAN_21731).
Cobalt-sirohydrochlorin <=> Cobalt-factor III. Cobalt-sirohydrochlorin + S-Adenosyl-L-methionine <=> Cobalt-factor III + S-Adenosyl-L-homocysteine (R05808, EC 2.1.1.151). Catalysed by precorrin-2 C20-methyltransferase / precorrin-3B C17-methyltransferase: cobI.
Cobalt-precorrin 4 <=> Cobalt-precorrin 5A. Cobalt-precorrin 4 + S-Adenosyl-L-methionine <=> Cobalt-precorrin 5A + S-Adenosyl-L-homocysteine (R05810, EC 2.1.1.271). Catalysed by precorrin-4/cobalt-precorrin-4 C11-methyltransferase: cobM.
Cobalt-precorrin 6 <=> Cobalt-dihydro-precorrin 6. Cobalt-precorrin 6 + NADH + H+ <=> Cobalt-dihydro-precorrin 6 + NAD+ (R05812, EC 1.3.1.106). Catalysed by precorrin-6A/cobalt-precorrin-6A reductase: cobK.
Cobalt-dihydro-precorrin 6 <=> Cobalt-precorrin 7. Cobalt-dihydro-precorrin 6 + S-Adenosyl-L-methionine <=> Cobalt-precorrin 7 + S-Adenosyl-L-homocysteine + CO2 (R07774, EC 2.1.1.196). Catalysed by precorrin-6B C5,15-methyltransferase / cobalt-precorrin-6B C5,C15-methyltransferase: cobL.
Cobalt-precorrin 7 <=> Cobalt-precorrin 8. Cobalt-precorrin 7 + S-Adenosyl-L-methionine <=> Cobalt-precorrin 8 + S-Adenosyl-L-homocysteine (R07775, EC 2.1.1.289). Catalysed by precorrin-6B C5,15-methyltransferase / cobalt-precorrin-6B C5,C15-methyltransferase: cobL.
Cobalt-precorrin 8 <=> Cobyrinate (R05814, EC 5.4.99.60). Catalysed by precorrin-8X/cobalt-precorrin-8 methylmutase: cobH.
Cobyrinate <=> Cob(II)yrinate a,c diamide. Cobyrinate + 2 L-Glutamine + 2 ATP + 2 H2O <=> Cob(II)yrinate a,c diamide + 2 L-Glutamate + 2 ADP + 2 Orthophosphate (R05815, EC 6.3.5.11). Catalysed by cobyrinic acid a,c-diamide synthase: cobB.
Geranylgeranyl diphosphate <=> Prephytoene diphosphate. 2 Geranylgeranyl diphosphate <=> Diphosphate + Prephytoene diphosphate (R02065, EC 2.5.1.32). Catalysed by 15-cis-phytoene synthase: phyA (MCAN_34211).
Prephytoene diphosphate <=> 15-cis-Phytoene. Prephytoene diphosphate <=> Diphosphate + 15-cis-Phytoene (R04218, EC 2.5.1.32). Catalysed by 15-cis-phytoene synthase: phyA.
Dolichyl phosphate D-mannose + [Protein]-L-serine <=> (Man)1 (Ser/Thr)1. Dolichyl phosphate D-mannose + [Protein]-L-serine <=> Dolichyl phosphate + G13027 (R07620, EC 2.4.1.109). Catalysed by dolichyl-phosphate-mannose-protein mannosyltransferase: MCAN_10071.
5-Aminopentanoate <=> 5-Oxopentanoate. 5-Aminopentanoate + 2-Oxoglutarate <=> 5-Oxopentanoate + L-Glutamate (R02274, EC 2.6.1.48). Catalysed by 4-aminobutyrate aminotransferase / (S)-3-amino-2-methylpropionate transaminase / 5-aminovalerate transaminase: gabT.
5-Oxopentanoate <=> Glutarate. 5-Oxopentanoate + NAD+ + H2O <=> Glutarate + NADH + H+ (R02401, EC 1.2.1.20). Catalysed by succinate-semialdehyde dehydrogenase / glutarate-semialdehyde dehydrogenase: gabD1, gabD2.
Glutaryl-CoA <=> Crotonoyl-CoA. Glutaryl-CoA + Electron-transferring flavoprotein <=> Crotonoyl-CoA + Reduced electron-transferring flavoprotein + CO2 (R02488, EC 1.3.8.6). Catalysed by glutaryl-CoA dehydrogenase: fadE7 (MCAN_03981).
L-2-Aminoadipate 6-semialdehyde <=> L-2-Aminoadipate (R13037). Catalysed by L-aminoadipate-semialdehyde dehydrogenase: pcd (MCAN_33161).
D-Glycerate <=> 2-Phospho-D-glycerate. D-Glycerate + ATP <=> 2-Phospho-D-glycerate + ADP (R08572, EC 2.7.1.165). Catalysed by glycerate 2-kinase: MCAN_22271.
Glycolate + Oxygen <=> Glyoxylate + Hydrogen peroxide (R00475, EC 1.1.3.15). Catalysed by glycolate dehydrogenase FAD-linked subunit: MCAN_12711, MCAN_23021.
3-Ketoglutaryl-[acp] methyl ester <=> 3-Hydroxyglutaryl-[acp] methyl ester. 3-Ketoglutaryl-[acp] methyl ester + NADPH + H+ <=> 3-Hydroxyglutaryl-[acp] methyl ester + NADP+ (R10116, EC 1.1.1.100). Catalysed by 3-oxoacyl-[acyl-carrier protein] reductase: fabG4, fabG2.
3-Ketopimeloyl-[acp] methyl ester <=> 3-Hydroxypimeloyl-[acp] methyl ester. 3-Ketopimeloyl-[acp] methyl ester + NADPH + H+ <=> 3-Hydroxypimeloyl-[acp] methyl ester + NADP+ (R10120, EC 1.1.1.100). Catalysed by 3-oxoacyl-[acyl-carrier protein] reductase: fabG4, fabG2.
Guanosine <=> alpha-D-Ribose 1-phosphate. Guanosine + Orthophosphate <=> Guanine + alpha-D-Ribose 1-phosphate (R02147, EC 2.4.2.1). Catalysed by purine-nucleoside phosphorylase: deoD (MCAN_33301); purine-nucleoside/S-methyl-5'-thioadenosine phosphorylase / adenosine deaminase: yfiH.
D-Ribulose 1-phosphate <=> Glycerone phosphate. D-Ribulose 1-phosphate <=> Glycerone phosphate + Glycolaldehyde (R12696, EC 4.1.2.17). Catalysed by L-fuculose-phosphate aldolase: fucA (MCAN_07321).
Chorismate <=> 4-Hydroxybenzoate. 4-Hydroxybenzoate + Pyruvate <=> Chorismate (R01302, EC 4.1.3.40). Catalysed by chorismate lyase: MCAN_29691.
2-Methoxy-6-all-trans-polyprenyl-1,4-benzoquinol <=> 5-Methoxy-2-methyl-3-(all-trans-polyprenyl)benzene-1,4-diol. S-Adenosyl-L-methionine + 2-Methoxy-6-all-trans-polyprenyl-1,4-benzoquinol <=> S-Adenosyl-L-homocysteine + 5-Methoxy-2-methyl-3-(all-trans-polyprenyl)benzene-1,4-diol (R09737, EC 2.1.1.201). Catalysed by demethylmenaquinone methyltransferase / 2-methoxy-6-polyprenyl-1,4-benzoquinol methylase: menH.
UDP-glucose <=> UDP-glucuronate. UDP-glucose + H2O + 2 NAD+ <=> UDP-glucuronate + 2 NADH + 2 H+ (R00286, EC 1.1.1.22). Catalysed by UDPglucose 6-dehydrogenase: udgA (MCAN_03241).
D-Xylulose <=> D-Xylulose 5-phosphate. ATP + D-Xylulose <=> ADP + D-Xylulose 5-phosphate (R01639, EC 2.7.1.17). Catalysed by xylulokinase: xylB (MCAN_07341).
trans-Cinnamate <=> cis-3-(3-Carboxyethenyl)-3,5-cyclohexadiene-1,2-diol. trans-Cinnamate + Oxygen + NADH + H+ <=> cis-3-(3-Carboxyethenyl)-3,5-cyclohexadiene-1,2-diol + NAD+ (R06783, EC 1.14.12.19). Catalysed by 3-phenylpropionate/trans-cinnamate dioxygenase ferredoxin reductase component: MCAN_18841.
5-Carboxy-2-pentenoyl-CoA <=> (3S)-3-Hydroxyadipyl-CoA. 5-Carboxy-2-pentenoyl-CoA + H2O <=> (3S)-3-Hydroxyadipyl-CoA (R06942, EC 4.2.1.17). Catalysed by enoyl-CoA hydratase: echA8, echA12, echA14, echA17; 3-hydroxyacyl-CoA dehydrogenase / enoyl-CoA hydratase / 3-hydroxybutyryl-CoA epimerase: fadB.
(3S)-3-Hydroxyadipyl-CoA <=> 3-Oxoadipyl-CoA. (3S)-3-Hydroxyadipyl-CoA + NAD+ <=> 3-Oxoadipyl-CoA + NADH + H+ (R06941, EC 1.1.1.157, 1.1.1.35). Catalysed by 3-hydroxybutyryl-CoA dehydrogenase: fadB2 (MCAN_04671), fadB3 (MCAN_17261); 3-hydroxyacyl-CoA dehydrogenase / enoyl-CoA hydratase / 3-hydroxybutyryl-CoA epimerase: fadB.
3-Oxoadipyl-CoA <=> Succinyl-CoA. Succinyl-CoA + Acetyl-CoA <=> CoA + 3-Oxoadipyl-CoA (R00829, EC 2.3.1.16). Catalysed by acetyl-CoA acyltransferase: fadA5, fadA6, ltp1.
Pyruvate <=> L-Alanine. L-Alanine + 2-Oxoglutarate <=> Pyruvate + L-Glutamate (R00258, EC 2.6.1.2). Catalysed by alanine-synthesizing transaminase: aspC (MCAN_03391).
Indoleglycerol phosphate <=> Indole. Indoleglycerol phosphate <=> Indole + D-Glyceraldehyde 3-phosphate (R02340, EC 4.2.1.20). Catalysed by tryptophan synthase alpha chain: trpA; tryptophan synthase beta chain: trpB.
Acetate <=> Acetyl-CoA. ATP + Acetate + CoA <=> AMP + Diphosphate + Acetyl-CoA (R00235, EC 6.2.1.1). Catalysed by acetyl-CoA synthetase: acs (MCAN_36871).
2-Oxo-3-hydroxy-4-phosphobutanoate <=> O-Phospho-4-hydroxy-L-threonine. O-Phospho-4-hydroxy-L-threonine + 2-Oxoglutarate <=> 2-Oxo-3-hydroxy-4-phosphobutanoate + L-Glutamate (R05085, EC 2.6.1.52). Catalysed by phosphoserine aminotransferase: serC.
Pyridoxine phosphate <=> Pyridoxal phosphate. Pyridoxine phosphate + Oxygen <=> Hydrogen peroxide + Pyridoxal phosphate (R00278, EC 1.4.3.5). Catalysed by pyridoxamine 5'-phosphate oxidase: pdxH (MCAN_26501).
L-4-Hydroxyphenylglycine + L-Arginine + L-Serine <=> Nocardicin G. 5 ATP + 3 L-4-Hydroxyphenylglycine + L-Arginine + L-Serine + H2O <=> 5 AMP + 5 Diphosphate + Nocardicin G + L-4-Hydroxyphenylglycyl-L-arginine (R10880). Catalysed by MbtH protein: mbtH (MCAN_24091).
Adenosine <=> Inosine. Adenosine + H2O <=> Inosine + Ammonia (R01560, EC 3.5.4.4). Catalysed by adenosine deaminase: add (MCAN_33391); purine-nucleoside/S-methyl-5'-thioadenosine phosphorylase / adenosine deaminase: yfiH.
Inosine <=> Hypoxanthine. Inosine + Orthophosphate <=> Hypoxanthine + alpha-D-Ribose 1-phosphate (R01863, EC 2.4.2.1). Catalysed by purine-nucleoside phosphorylase: deoD; purine-nucleoside/S-methyl-5'-thioadenosine phosphorylase / adenosine deaminase: yfiH.
Thiamin monophosphate <=> Thiamine. Thiamin monophosphate + H2O <=> Thiamine + Orthophosphate (R02135, EC 3.1.3.100). Catalysed by ribosome biogenesis GTPase / thiamine phosphate phosphatase: MCAN_32471.
2-trans,6-trans-Farnesal <=> Farnesoic acid. 2-trans,6-trans-Farnesal + NAD+ + H2O <=> Farnesoic acid + NADH + H+ (R08146, EC 1.2.1.3). Catalysed by aldehyde dehydrogenase (NAD+): MCAN_01501, MCAN_02291, aldA.
L-Threonine <=> 2-Oxobutanoate. L-Threonine <=> 2-Oxobutanoate + Ammonia (R00996, EC 4.3.1.19). Catalysed by threonine dehydratase: ilvA (MCAN_15811).
S-Adenosyl-L-homocysteine <=> S-Ribosyl-L-homocysteine. S-Adenosyl-L-homocysteine + H2O <=> S-Ribosyl-L-homocysteine + Adenine (R00194, EC 3.2.2.9). Catalysed by adenosylhomocysteine nucleosidase: mtn.
(2R)-3-Sulfolactate <=> 3-Sulfopyruvate. (2R)-3-Sulfolactate + NAD+ <=> 3-Sulfopyruvate + NADH + H+ (R07136, EC 1.1.1.37). Catalysed by malate dehydrogenase: mdh.
Sedoheptulose 7-phosphate <=> D-glycero-beta-D-manno-Heptose 7-phosphate (R05645, EC 5.3.1.28). Catalysed by D-sedoheptulose 7-phosphate isomerase: gmhA.
D-glycero-beta-D-manno-Heptose 1,7-bisphosphate <=> D-glycero-beta-D-manno-Heptose 1-phosphate. D-glycero-beta-D-manno-Heptose 1,7-bisphosphate + H2O <=> D-glycero-beta-D-manno-Heptose 1-phosphate + Orthophosphate (R05647, EC 3.1.3.82). Catalysed by D-glycero-D-manno-heptose 1,7-bisphosphate phosphatase: gmhB.
3-Oxopropanoate <=> Acetyl-CoA. 3-Oxopropanoate + CoA + NAD+ <=> Acetyl-CoA + CO2 + NADH + H+ (R00705, EC 1.2.1.18, 1.2.1.27). Catalysed by malonate-semialdehyde dehydrogenase (acetylating) / methylmalonate-semialdehyde dehydrogenase: mmsA (MCAN_07571).
3-Oxopropanoate <=> Acetyl-CoA. 3-Oxopropanoate + CoA + NADP+ <=> Acetyl-CoA + CO2 + NADPH + H+ (R00706, EC 1.2.1.18). Catalysed by malonate-semialdehyde dehydrogenase (acetylating) / methylmalonate-semialdehyde dehydrogenase: mmsA.
O-Phospho-L-homoserine <=> L-Threonine. O-Phospho-L-homoserine + H2O <=> L-Threonine + Orthophosphate (R01466, EC 4.2.3.1). Catalysed by threonine synthase: thrC (MCAN_13121).
N-Acylsphingosine <=> Sphingosine. N-Acylsphingosine + H2O <=> Fatty acid + Sphingosine (R01494, EC 3.5.1.23). Catalysed by neutral ceramidase: MCAN_06691.
Acetyl-CoA <=> Acetyl-[acyl-carrier protein]. Acetyl-CoA + Acyl-carrier protein <=> CoA + Acetyl-[acyl-carrier protein] (R01624, EC 2.3.1.-). Catalysed by fatty acid synthase, bacteria type: fas.
L-Serine <=> Pyruvate. L-Serine <=> Pyruvate + Ammonia (R00220, EC 4.3.1.17, 4.3.1.19). Catalysed by L-serine dehydratase: sdaA (MCAN_00691); threonine dehydratase: ilvA.
3-Aminopropanal <=> beta-Alanine. 3-Aminopropanal + NAD+ + H2O <=> beta-Alanine + NADH + H+ (R00904, EC 1.2.1.3). Catalysed by aldehyde dehydrogenase (NAD+): MCAN_01501, MCAN_02291, aldA.
8-Amino-7-(carboxyamino)nonanoate <=> Dethiobiotin. 8-Amino-7-(carboxyamino)nonanoate + ATP <=> Dethiobiotin + ADP + Orthophosphate (R12934, EC 6.3.3.3). Catalysed by dethiobiotin synthetase: bioD.
1D-myo-Inositol 3-phosphate <=> myo-Inositol. 1D-myo-Inositol 3-phosphate + H2O <=> myo-Inositol + Orthophosphate (R01187, EC 3.1.3.25). Catalysed by myo-inositol-1(or 4)-monophosphatase: impA (MCAN_16121), suhB (MCAN_27271).
sn-Glycerol 3-phosphate <=> 1-Acyl-sn-glycerol 3-phosphate. sn-Glycerol 3-phosphate + Acyl-CoA <=> 1-Acyl-sn-glycerol 3-phosphate + CoA (R00851, EC 2.3.1.15). Catalysed by glycerol-3-phosphate O-acyltransferase: plsB1 (MCAN_15731), plsB2 (MCAN_25191).
1-Acyl-sn-glycerol 3-phosphate <=> Phosphatidate. Phosphatidate + CoA <=> 1-Acyl-sn-glycerol 3-phosphate + Acyl-CoA (R02241, EC 2.3.1.51). Catalysed by 1-acyl-sn-glycerol-3-phosphate acyltransferase: MCAN_22041.
1,2-Diacyl-sn-glycerol <=> Triacylglycerol. Triacylglycerol + CoA <=> 1,2-Diacyl-sn-glycerol + Acyl-CoA (R02251, EC 2.3.1.20). Catalysed by wax synthase / diacylglycerol O-acyltransferase: MCAN_02271, MCAN_08951, MCAN_14411, MCAN_17761, MCAN_23071, MCAN_25211, MCAN_31131, MCAN_31141, MCAN_31441, MCAN_32521, MCAN_33971, MCAN_34941, MCAN_37561, MCAN_37611; diacylglycerol O-acyltransferase / trehalose O-mycolyltransferase / mycolyltransferase Ag85: fbpC, fbpB, fbpA.
2,5-Dioxopentanoate <=> 2-Oxoglutarate. 2,5-Dioxopentanoate + NADP+ + H2O <=> 2-Oxoglutarate + NADPH + H+ (R00264, EC 1.2.1.3). Catalysed by aldehyde dehydrogenase (NAD+): MCAN_01501, MCAN_02291, aldA.
dTDP-4-oxo-6-deoxy-D-glucose <=> dTDP-4-amino-4,6-dideoxy-D-galactose. dTDP-4-amino-4,6-dideoxy-D-galactose + 2-Oxoglutarate <=> dTDP-4-oxo-6-deoxy-D-glucose + L-Glutamate (R04438, EC 2.6.1.59). Catalysed by dTDP-4-amino-4,6-dideoxygalactose transaminase: MCAN_15231.
L-Arogenate <=> L-Phenylalanine. L-Arogenate <=> L-Phenylalanine + H2O + CO2 (R00691, EC 4.2.1.51). Catalysed by prephenate dehydratase: pheA.
L-Glutamate 5-semialdehyde <=> L-Glutamate. L-Glutamate 5-semialdehyde + NADP+ + H2O <=> L-Glutamate + NADPH + H+ (R13148, EC 1.2.1.88). Catalysed by 1-pyrroline-5-carboxylate dehydrogenase: rocA (MCAN_11981).
GDP-4-dehydro-6-deoxy-D-mannose <=> GDP-L-fucose. GDP-L-fucose + NADP+ <=> GDP-4-dehydro-6-deoxy-D-mannose + NADPH + H+ (R05692, EC 1.1.1.271). Catalysed by GDP-L-fucose synthase: epiA (MCAN_15331).
